Pathway: Propanoate metabolism - Listeria monocytogenes 08-5578 (serotype 1/2a)
KEGG pathway lmn00640
Organism: Listeria monocytogenes 08-5578 (serotype 1/2a) (Prokaryotes > Bacteria > Bacilli > Listeria)
The steps and any description are KEGG's general ones. This genome's genes are matched to them by orthology.
Class: Metabolism > Carbohydrate metabolism

## Reactions
* 3-Oxopropanoate => Acetyl-CoA. 3-Oxopropanoate + CoA + NAD+ <=> Acetyl-CoA + CO2 + NADH + H+ (R00705, EC 1.2.1.18, 1.2.1.27). Catalysed by malonate-semialdehyde dehydrogenase (acetylating) / methylmalonate-semialdehyde dehydrogenase: LM5578_0417.
* 3-Oxopropanoate => Acetyl-CoA. 3-Oxopropanoate + CoA + NADP+ <=> Acetyl-CoA + CO2 + NADPH + H+ (R00706, EC 1.2.1.18). Catalysed by malonate-semialdehyde dehydrogenase (acetylating) / methylmalonate-semialdehyde dehydrogenase: LM5578_0417.
* Oxaloacetate + Propanoyl-CoA <=> 2-Methylcitrate. 2-Methylcitrate + CoA <=> Propanoyl-CoA + Oxaloacetate + H2O (R00931, EC 2.3.3.5). Catalysed by 2-methylcitrate synthase: citZ (LM5578_1713).
* (Z)-But-2-ene-1,2,3-tricarboxylate <=> (2S,3R)-3-Hydroxybutane-1,2,3-tricarboxylate. (2S,3R)-3-Hydroxybutane-1,2,3-tricarboxylate <=> (Z)-But-2-ene-1,2,3-tricarboxylate + H2O (R04425, EC 4.2.1.99). Catalysed by aconitate hydratase A / 2-methylisocitrate dehydratase: citB (LM5578_1788).
* Propanoyl-CoA <=> Propionyladenylate. Propionyladenylate + CoA <=> AMP + Propanoyl-CoA (R00926, EC 6.2.1.1). Catalysed by acetyl-CoA synthetase: LM5578_0140.
* Propionyladenylate <=> Propanoate. ATP + Propanoate <=> Diphosphate + Propionyladenylate (R01354, EC 6.2.1.1). Catalysed by acetyl-CoA synthetase: LM5578_0140.
* Propanoyl phosphate <=> Propanoyl-CoA. Propanoyl-CoA + Orthophosphate <=> Propanoyl phosphate + CoA (R00921, EC 2.3.1.222, 2.3.1.8). Catalysed by phosphate acetyltransferase: eutD (LM5578_2305); phosphate propanoyltransferase: LM5578_1233.
* 2-Oxobutanoate <=> Propanoyl-CoA. 2-Oxobutanoate + CoA <=> Propanoyl-CoA + Formate (R06987, EC 2.3.1.54). Catalysed by formate C-acetyltransferase: pflB (LM5578_1547), pflA (LM5578_2118).
* Thiamin diphosphate + 2-Oxobutanoate => 2-(alpha-Hydroxypropyl)thiamine diphosphate. 2-Oxobutanoate + Thiamin diphosphate <=> 2-(alpha-Hydroxypropyl)thiamine diphosphate + CO2 (R10996, EC 1.2.4.4). Catalysed by 2-oxoisovalerate dehydrogenase E1 component subunit alpha: LM5578_1512; 2-oxoisovalerate dehydrogenase E1 component subunit beta: LM5578_1513.
* 2-(alpha-Hydroxypropyl)thiamine diphosphate + Enzyme N6-(lipoyl)lysine <=> Enzyme N6-(S-propyldihydrolipoyl)lysine + Thiamin diphosphate (R10997, EC 1.2.4.4). Catalysed by 2-oxoisovalerate dehydrogenase E1 component subunit alpha: LM5578_1512; 2-oxoisovalerate dehydrogenase E1 component subunit beta: LM5578_1513.
* Enzyme N6-(S-propyldihydrolipoyl)lysine => Enzyme N6-(dihydrolipoyl)lysine + Propanoyl-CoA. Propanoyl-CoA + Enzyme N6-(dihydrolipoyl)lysine <=> CoA + Enzyme N6-(S-propyldihydrolipoyl)lysine (R10998, EC 2.3.1.168). Catalysed by 2-oxoisovalerate dehydrogenase E2 component (dihydrolipoyl transacylase): LM5578_1514.
* Enzyme N6-(dihydrolipoyl)lysine => Enzyme N6-(lipoyl)lysine. Enzyme N6-(dihydrolipoyl)lysine + NAD+ <=> Enzyme N6-(lipoyl)lysine + NADH + H+ (R07618, EC 1.8.1.4). Catalysed by dihydrolipoyl dehydrogenase: pdhD (LM5578_1138), LM5578_1511.
* Propanoate <=> Propanoyl-CoA. Acetyl-CoA + Propanoate <=> Acetate + Propanoyl-CoA (R00928, EC 2.8.3.1). Catalysed by propionate CoA-transferase: LM5578_2375.
* Propanoate <=> Propanoyl phosphate. ATP + Propanoate <=> ADP + Propanoyl phosphate (R01353, EC 2.7.2.1). Catalysed by acetate kinase: ackA2 (LM5578_1241), ackA (LM5578_1727).
* Propenoyl-CoA => Propanoyl-CoA. Propanoyl-CoA + NADP+ <=> Propenoyl-CoA + NADPH + H+ (R00919, EC 1.3.1.-). Catalysed by acrylyl-CoA reductase (NADPH): LM5578_0853.
* Acetyl-CoA => Malonyl-CoA. ATP + Acetyl-CoA + HCO3- <=> ADP + Orthophosphate + Malonyl-CoA (R00742, EC 6.4.1.2). Catalysed by acetyl-CoA carboxylase, biotin carboxylase subunit: LM5578_1496; acetyl-CoA carboxylase carboxyl transferase subunit alpha: accA (LM5578_1718); acetyl-CoA carboxylase carboxyl transferase subunit beta: accD (LM5578_1719); acetyl-CoA carboxylase biotin carboxyl carrier protein: LM5578_1495.
* (S)-Methylmalonate semialdehyde => Propanoyl-CoA. (S)-Methylmalonate semialdehyde + CoA + NAD+ <=> Propanoyl-CoA + CO2 + NADH + H+ (R00935, EC 1.2.1.27). Catalysed by malonate-semialdehyde dehydrogenase (acetylating) / methylmalonate-semialdehyde dehydrogenase: LM5578_0417.
* 2-Hydroxybutanoic acid <=> 2-Oxobutanoate. 2-Hydroxybutanoic acid + NAD+ <=> 2-Oxobutanoate + NADH + H+ (R01000, EC 1.1.1.27). Catalysed by L-lactate dehydrogenase: LM5578_1679, LM5578_1814, ldh (LM5578_2808).
* Glycerone phosphate => Methylglyoxal. Glycerone phosphate <=> Methylglyoxal + Orthophosphate (R01016, EC 4.2.3.3). Catalysed by methylglyoxal synthase: mgsA (LM5578_2107).
* Methylglyoxal => Hydroxyacetone. Methylglyoxal + NADPH + H+ <=> Hydroxyacetone + NADP+ (R02528, EC 1.1.1.-). Catalysed by NADP-dependent alcohol dehydrogenase: LM5578_0582.
* (S)-Lactaldehyde <=> Methylglyoxal. (S)-Lactaldehyde + NADP+ <=> Methylglyoxal + NADPH + H+ (R02260, EC 1.1.1.283). Catalysed by methylglyoxal/glyoxal reductase: LM5578_0902.
* Propane-1,2-diol => Propanal. Propane-1,2-diol <=> Propanal + H2O (R02376, EC 4.2.1.28). Catalysed by propanediol dehydratase large subunit: LM5578_1226; propanediol dehydratase medium subunit: LM5578_1227; propanediol dehydratase small subunit: LM5578_1228.
* Propanal => Propane-1-ol. Propane-1-ol + NAD+ <=> Propanal + NADH + H+ (R02377, EC 1.1.1.202). Catalysed by 1-propanol dehydrogenase: LM5578_1239.
* Propanal => Propanoyl-CoA. Propanal + NAD+ + CoA <=> Propanoyl-CoA + NADH + H+ (R09097, EC 1.2.1.87). Catalysed by propionaldehyde dehydrogenase: LM5578_1238.
* (S)-Lactate <=> Lactoyl-CoA. Lactoyl-CoA + Propanoate <=> (S)-Lactate + Propanoyl-CoA (R01449, EC 2.8.3.1). Catalysed by propionate CoA-transferase: LM5578_2375.

## Compounds on the reference map, across all species
Acetyl-CoA; Succinate; Thiamin diphosphate; Malonyl-CoA; Succinyl-CoA; beta-Alanine; Propanoyl-CoA; 2-Oxobutanoate; Glycerone phosphate; Propanoate; (S)-Lactate; 3-Oxopropanoate; (S)-Lactaldehyde; Propanal; Acrylic acid; Methylglyoxal; Propane-1,2-diol; (S)-Methylmalonyl-CoA; Propynoate; Lactoyl-CoA; Propenoyl-CoA; 3-Hydroxypropanoate; (R)-Methylmalonyl-CoA; Methylmalonate; 2-Methylcitrate; beta-Alanyl-CoA; Propanoyl phosphate; (Z)-But-2-ene-1,2,3-tricarboxylate; (2S,3R)-3-Hydroxybutane-1,2,3-tricarboxylate; Hydroxyacetone; 3-Hydroxypropionyl-CoA; Propane-1-ol; Propionyladenylate; 2-Hydroxybutanoic acid; 3-Oxopropionyl-CoA; (S)-Methylmalonate semialdehyde; Enzyme N6-(lipoyl)lysine; Enzyme N6-(dihydrolipoyl)lysine; 2-(alpha-Hydroxypropyl)thiamine diphosphate; Enzyme N6-(S-propyldihydrolipoyl)lysine; 2-Methyl-trans-aconitate

## Related pathways
* Glycolysis / Gluconeogenesis; Citrate cycle (TCA cycle); Glycine, serine and threonine metabolism; Cysteine and methionine metabolism; Valine, leucine and isoleucine degradation; beta-Alanine metabolism; Pyruvate metabolism; C5-Branched dibasic acid metabolism; Pantothenate and CoA biosynthesis
